One subsystem of SRR9274659.asm1 (Gibbons-Lab/2021_microbiome_course_data), a genome-scale metabolic model of an organism or community that the file does not name: 6 reactions and 3 genes.
The model file names no subsystems; reactions are grouped by the subsystem or pathway that their identifiers have in BiGG, VMH, KEGG or MetaCyc, so a group may be only a fragment of its pathway.

1. Acetate CoA ligase AMP-forming
   Acetate + ATP → Acetyl adenylate + Diphosphate  (cytosol)
   Genes: k141_17_433

2. Acetyl adenylate CoA ligase AMP-forming
   Acetyl adenylate + Coenzyme A ⇌ Acetyl-CoA + AMP  (cytosol)
   Genes: k141_17_433

3. Alpha-D-Glucose 1-epimerase
   D-Glucose ⇌ Beta-D-Glucose  (cytosol)

4. ATP D-glucose 6-phosphotransferase
   ATP + Beta-D-Glucose → ADP + Beta D glucose 6 phosphate + H+  (cytosol)
   Genes: k141_17_457

5. Aldose 1-epimerase, EC 5.1.3.3
   Alpha D-glucose ⇌ D-Glucose  (cytosol)
   Genes: k141_21_290

6. Hexokinase (D-glucose:ATP)
   ATP + D-Glucose → ADP + D-Glucose 6-phosphate + H+  (cytosol)
   Genes: k141_17_457

Subsystem: Carbohydrate Metabolism